AGORA2 Enterococcus faecium VRE 110: Glycine, serine, alanine, and threonine metabolism
Organism: Enterococcus faecium VRE 110
8 reactions and 9 genes.

reaction | equation | compartment | EC | gene rule | PMID
ASAD: aspartate-semialdehyde dehydrogenase | L-Aspartate 4-semialdehyde + NADP+ + phosphate ⇌ 4-Phospho-L-aspartate + H+ + NADPH | cytosol | 1.2.1.11 | 1157473.3.2986_2.peg | -
ASPK: aspartate kinase | L-aspartate + ATP ⇌ 4-Phospho-L-aspartate + ADP | cytosol | 2.7.2.4 | 1157473.3.2985.peg | -
GCCb: glycine cleavage complex | S-Aminomethyldihydrolipoylprotein + 5,6,7,8-Tetrahydrofolate → Dihydrolipolprotein + 5,10-Methylenetetrahydrofolate + Ammonium | cytosol | 2.1.2.10 | unknown gene and SM7_RS06495 | -
GCCc: glycine-cleavage complex | Dihydrolipolprotein + NAD+ → H+ + Lipoylprotein + NADH | cytosol | 1.8.1.4 | (SM7_RS06495 and unknown genes and SM7_RS06495 and unknown gene) | -
GHMT2r: Glycine Hydroxymethyltransferase, Reversible | L-serine + 5,6,7,8-Tetrahydrofolate ⇌ Glycine + H2O + 5,10-Methylenetetrahydrofolate | cytosol | 2.1.2.1 | 1157473.3.92.peg | -
GLYAT: glycine C-acetyltransferase | Acetyl-CoA + Glycine ⇌ L-2-amino-3-oxobutanoic acid + CoA | cytosol | 2.3.1.29 | 1157473.3.1891_4.peg | -
PGCDr: 3-Phospho-D-glycerateNAD+ 2-oxidoreductase | 3-Phospho-D-glycerate + NAD+ ⇌ 3-phosphonatooxypyruvate(3-) + H+ + NADH | cytosol | 1.1.1.95 | 1157473.3.192.peg or 1157473.3.49.peg or 1157473.3.50.peg | -
THRD: L-threonine dehydrogenase | NAD+ + L-threonine → L-2-amino-3-oxobutanoic acid + H+ + NADH | cytosol | 1.1.1.103 | 1157473.3.1890.peg | -